Reactions with no subsystem in Peptoniphilus timonensis JC401
Subsystem of Bacillus timonensis JC401 (AlGepe/BioDataAnalysis), a genome-scale metabolic model of Peptoniphilus timonensis JC401. It holds 1 reaction.

reaction | equation | compartment | EC | gene rule | PMID
biomass0 | 41.257 proton + 0.0079397 Nicotinamide adenine dinucleotide phosphate + 0.0079397 Nicotinamide adenine dinucleotide + 0.0079397 acyl carrier protein + 0.0079397 Coenzyme A + 0.0079397 Thiamine diphosphate + 0.26101 L-glutamate(1-) + 0.40933 Glycine + 41.2914 ATP + 0.042403 GTP + 0.26101 L-glutamine + 0.0079397 S-Adenosyl-L-methionine + 0.0079397 Adenosylcobalamin + 0.14833 L-aspartate(1-) + 0.0079397 Putrescine + 0.26756 L-alanine + 0.0079397 10-Formyltetrahydrofolate + 0.0079397 5,6,7,8-Tetrahydrofolate + 0.081948 L-histidine + 0.34746 L-leucine + 0.18684 L-threonine + 0.0079397 2-Demethylmenaquinone 8 + 0.0079397 Menaquinone 8 + 0.056954 L-cysteine + 0.1934 L-argininium(1+) + 0.17619 L-phenylalanine + 0.14833 L-asparagine + 0.3237 L-lysinium(1+) + 0.1135 L-methionine + 0.0079397 calcium(2+) + 0.0079397 potassium + 0.0085871 Phosphatidylglycerol (dioctadecanoyl, n-C18:0) + 0.0085871 cardiolipin (tetraoctadecanoyl, n-C18:0) + 0.0085871 Phosphatidylglycerol (14-methyl-hexadecanoyl, anteiso-C17) + 0.0085871 cardiolipin (14-methyl-hexadecanoyl, anteiso-C17) + 0.0085871 Phosphatidylglycerol (15-methyl-hexadecanoyl, iso-C17) + 0.0085871 cardiolipin (15-methyl-hexadecanoyl, iso-C17) + 0.0079397 Co2+ + 0.028225 UTP + 0.026124 CTP + 0.21675 L-serine + 0.0079397 Ubiquinone-8 + 0.0079397 Cu2+ + 0.0079397 Flavin adenine dinucleotide oxidized + 0.01002 dCTP + 0.0079397 Fe2+ + 0.0079397 Protoheme + 0.0079397 Fe3+ + 0.0079397 Riboflavin + 0.016857 dTTP + 0.0079397 Reduced glutathione + 0.016857 dATP + 0.16103 L-proline + 0.11104 L-tyrosine + 0.27043 L-isoleucine + 0.30772 L-valine + 0.0079397 magnesium + 0.0079397 Mn2+ + 0.01002 dGTP + 0.0018061 Undecaprenyl diphosphate + 0.0018061 Peptidoglycan polymer (n subunits) + 0.0079397 Pyridoxal 5'-phosphate + 0.0085871 phosphatidylethanolamine (dioctadecanoyl, n-C18:0) + 0.0085871 Phosphatidylethanolamine (14-methyl-hexadecanoyl, anteiso-C17) + 0.0085871 Phosphatidylethanolamine (15-methyl-hexadecanoyl, iso-C17) + 0.0079397 Siroheme + 0.0079397 sulfate + 0.0079397 Spermidine + 0.0018061 Stearoyllipoteichoic acid (n=24), linked, unsubstituted + 0.0018061 Anteisoheptadecanoyllipoteichoic acid (n=24), linked, unsubstituted + 0.0018061 Isoheptadecanoyllipoteichoic acid (n=24), linked, unsubstituted + 0.0018061 Stearoyllipoteichoic acid (n=24), linked, glucose substituted + 0.0018061 Anteisoheptadecanoyllipoteichoic acid (n=24), linked, glucose substituted + 0.0018061 Isoheptadecanoyllipoteichoic acid (n=24), linked, glucose substituted + 0.0018061 Stearoyllipoteichoic acid (n=24), linked, D-alanine substituted + 0.0018061 Anteisoheptadecanoyllipoteichoic acid (n=24), linked, D-alanine substituted + 0.0018061 Isoheptadecanoyllipoteichoic acid (n=24), linked, D-alanine substituted + 0.0018061 minor teichoic acid (acetylgalactosamine glucose phosphate, n=30) + 0.0018061 Stearoyllipoteichoic acid (n=24), linked, N-acetyl-D-glucosamine + 0.0018061 Anteisoheptadecanoyllipoteichoic acid (n=24), linked, N-acetyl-D-glucosamine + 0.0018061 Isoheptadecanoyllipoteichoic acid (n=24), linked, N-acetyl-D-glucosamine + 0.0018061 glycerol teichoic acid (n=45), linked, D-ala substituted + 0.0018061 glycerol teichoic acid (n=45), linked, glucose substituted + 0.0018061 glycerol teichoic acid (n=45), linked, unsubstituted + 0.054496 L-tryptophan + 0.0079397 Zinc + DNA replication + Protein biosynthesis + 0.0079397 5-Methyltetrahydrofolate + 0.0079397 Chloride + RNA transcription -> 45.354 Water + 41.2491 hydrogenphosphate + 0.1849 Diphosphate + 41.257 ADP + 0.0079397 apoprotein + 0.0079397 Cobinamide + Produced biomass + 0.0079397 5,6-Dimethylbenzimidazole + 0.0072242 Peptidoglycan polymer (n-1 subunits) | cytosol | - | - | -